Tryptophan metabolism in Bacillus cereus AH820
Subsystem of AGORA2 Bacillus cereus AH820, a genome-scale metabolic model of Bacillus cereus AH820, version 2.01. It holds 19 reactions and 46 genes.

- 2 Acetyl-CoA <=> Acetoacetyl-CoA + CoA in the cytosol. Acetyl Coenzyme A C-Acetyltransferase (EC 2.3.1.9), encoded by BCAH820_RS27035 or (WP_000659358.1 or BCAH820_RS15215 or BCAH820_RS20125 or BCAH820_RS18155 or BCAH820_RS25490) or (BCAH820_RS15215 or BCAH820_RS20125 or BCAH820_RS18155 or BCAH820_RS25490 or WP_001077980.1 or WP_000552083.1 or WP_001206335.1 or WP_000047990.1).
- 2-aminomuconate(2-) + H2O + H+ + NADPH => 2-oxoadipate(2-) + NADP+ + Ammonium in the cytosol. 2-Aminomuconate Reductase (EC 1.5.1.-), encoded by WP_000259550.1.
- chorismate + L-glutamine => anthranilate + L-glutamate + H+ + Pyruvate in the cytosol. anthranilate synthase (EC 4.1.3.27), encoded by 405535.8.1257_1.peg or 405535.8.1258_2.peg.
- anthranilate + 5-Phospho-alpha-D-ribose 1-diphosphate => Diphosphate + N-(5-Phospho-D-ribosyl)anthranilate in the cytosol. anthranilate phosphoribosyltransferase (EC 2.4.2.18), encoded by 405535.8.1259_5.peg.
- N-(5-Phospho-D-ribosyl)anthranilate <=> 1-(2-Carboxyphenylamino)-1-deoxy-D-ribulose 5-phosphate in the cytosol. phosphoribosylanthranilate isomerase (EC 5.3.1.24), encoded by 405535.8.1261_6.peg.
- 1-(2-Carboxyphenylamino)-1-deoxy-D-ribulose 5-phosphate + H+ => C-(3-Indolyl)-glycerol 3-phosphate + CO2 + H2O in the cytosol. indole-3-glycerol-phosphate synthase (EC 4.1.1.48), encoded by 405535.8.1260_9.peg.
- C-(3-Indolyl)-glycerol 3-phosphate + L-serine => Glyceraldehyde 3-phosphate + H2O + L-tryptophan in the cytosol. tryptophan synthase (indoleglycerol phosphate) (EC 4.2.1.20), encoded by 405535.8.1262_11.peg or 405535.8.1263_10.peg.
- C-(3-Indolyl)-glycerol 3-phosphate <=> Glyceraldehyde 3-phosphate + Indole in the cytosol. (1S,2R)-1-C-(indol-3-yl)glycerol 3-phosphate (EC 4.2.1.20), encoded by (BCAH820_RS06635 and BCAH820_RS06630) or BCAH820_RS22650.
- Indole + L-serine => H2O + L-tryptophan in the cytosol. tryptophan synthase (indole) (EC 4.2.1.122, 4.2.1.20), encoded by (BCAH820_RS06635 and BCAH820_RS06630) or BCAH820_RS22650.
- O2 + L-tryptophan => CO2 + H2O + Indole-3-acetamide in the cytosol. Tryptophan 2-monooxygenase (EC 1.13.12.3), encoded by BCAH820_RS09840 or BCAH820_RS10295.
- O2 + L-tryptophan => N-formyl-L-kynurenine in the cytosol. L-Tryptophan:Oxygen 2, 3-Oxidoreductase (Decyclizing) (EC 1.13.11.11, 1.13.11.52), encoded by (BCAH820_RS13820 or WP_000661968.1) or (WP_000661968.1 or BCAH820_RS13820).
- N-formyl-L-kynurenine + H2O => L-kynurenine + Formate + H+ in the cytosol. N-Formyl-L-Kynurenine Amidohydrolase (EC 3.5.1.9), encoded by BCAH820_RS02050 or BCAH820_RS13825.
- chorismate + Ammonium => anthranilate + H2O + H+ + Pyruvate in the cytosol. anthranilate synthase 2 (EC 4.1.3.27), encoded by (BCAH820_RS06610 and BCAH820_RS06605) or BCAH820_RS11910.
- 5-(beta-Formylethyl)-4,6-dihydroxypicolinate + H2O + NADP+ <=> 5-(beta-Carboxyethyl)-4,6-dihydroxypicolinate + 2 H+ + NADPH in the cytosol. 5-(2-Formylethyl)-4,6-dihydroxypicolinate: NADP+ Oxidoreductase, encoded by BCAH820_RS18985 or BCAH820_RS12325 or WP_001290620.1 or WP_000414849.1.
- 5-(beta-Formylethyl)-4,6-dihydroxypicolinate + H2O + NAD+ <=> 5-(beta-Carboxyethyl)-4,6-dihydroxypicolinate + 2 H+ + NADH in the cytosol. 5-(2-Formylethyl)-4,6-dihydroxypicolinate: NAD+ Oxidoreductase, encoded by WP_000414849.1 or WP_001290620.1 or BCAH820_RS18985 or BCAH820_RS12325.
- H2O + 3-hydroxy-L-kynurenine => 3-hydroxyanthranilate + L-alanine in the cytosol. 3-Hydroxy-L-Kynurenine Hydrolase (EC 3.7.1.3), encoded by BCAH820_RS13830 or WP_000276287.1.
- 2 3-hydroxyanthranilate + 4 O2 => Cinnavalininate + 2 Hydrogen peroxide + 4 H+ + 2 superoxide in the cytosol. Catalase (EC 1.11.1.6), encoded by WP_000829761.1 or BCAH820_RS06200 or WP_000504444.1 or BCAH820_RS04730 or BCAH820_RS15815 or BCAH820_RS15125 or WP_001069158.1 or WP_000500339.1.
- cis,cis-2-amino-3-(3-oxoprop-1-enyl)but-2-enedioate + H+ => 2-aminomuconate 6-semialdehyde(1-) + CO2 in the cytosol. Picolinic Acid Decarboxylase (EC 4.1.1.45), encoded by WP_000108802.1.
- 5-Methyltetrahydrofolate + Serotonin <=> 5-Methoxytryptamine + H+ + 5,6,7,8-Tetrahydrofolate in the cytosol. serotonin O-methyltransferase, encoded by BCAH820_RS06475.